One subsystem of 1356.0 (lanl/friendlyNets), a genome-scale metabolic model of Enterococcus sulfureus: 7 reactions and 10 genes.
The model file names no subsystems; reactions are grouped by the subsystem or pathway that their identifiers have in BiGG, VMH, KEGG or MetaCyc, so a group may be only a fragment of its pathway.

- H2O + Maltose → 2 D-Glucose in the cytosol. maltose glucohydrolase (EC 3.2.1.20), encoded by EOT45512.1.
- TRHL + Phosphate ⇌ beta-D-Glucose 1-phosphate + D-Glucose in the cytosol. alpha,alpha-Trehalose:orthophosphate beta-D-glucosyltransferase (EC 2.4.1.64), encoded by EOT48749.1.
- Phosphate + Maltose ⇌ D-Glucose + beta-D-Glucose 1-phosphate in the cytosol. Maltose:phosphate 1-beta-D-glucosyltransferase (EC 2.4.1.8), encoded by EOT51405.1 or EOT48749.1.
- Trehalose 6-phosphate + H2O ⇌ D-glucose-6-phosphate + D-Glucose in the cytosol. alpha,alpha-Trehalose-6-phosphate phosphoglucohydrolase (EC 3.2.1.122, 3.2.1.93), encoded by EOT46518.1.
- beta-D-Glucose 1-phosphate ⇌ beta-D-Glucose 6-phosphate in the cytosol. beta-D-Glucose 1-phosphate 1,6-phosphomutase (EC 5.4.2.6), encoded by EOT45910.1.
- ATP + Glucose-1-phosphate → ADPglucose + PPi in the cytosol. ATP:alpha-D-glucose-1-phosphate adenylyltransferase (EC 2.7.7.27), encoded by EOT51408.1 and EOT51407.1.
- CELB + H2O → 2 D-Glucose in the cytosol. cellobiose glucohydrolase (EC 3.2.1.21, 3.2.1.74), encoded by EOT48568.1 or EOT49335.1 or EOT49415.1.

Genes: EOT45512.1, EOT51408.1, EOT51407.1, EOT48749.1, EOT51405.1, EOT45910.1, EOT46518.1, EOT48568.1, EOT49335.1, EOT49415.1

Subsystem: Starch and sucrose metabolism